Generated by homology with MetaCyc database (JunGeng/Microbiota-D3): mycolate biosynthesis
Organism: Bifidobacterium adolescentis ATCC 15703
17 reactions and 1 gene.

reaction | equation | compartment | EC | gene rule | PMID
3-oxo-arachidoyl-[acp] synthase | malonyl-CoA + H+ + Stearoyl-[acyl-carrier protein] -> 3-oxo-arachidoyl-ACPs + CO2 + CoA | system | 2.3.1.41 | BAD_RS01360 | -
3-oxo-arachidoyl-[acp] reductase | 3-oxo-arachidoyl-ACPs + NADPH + H+ -> NADP+ + (3R-hydroxyeicosanoylpantetheine)-L-serine(1-) residue | system | 1.1.1.100 | BAD_RS01360 | -
3-hydroxyarchidoyl-[acp] dehydrase | (3R-hydroxyeicosanoylpantetheine)-L-serine(1-) residue -> H2O + a (2E)-icos-2-enoyl-[acp] | system | 4.2.1.59 | BAD_RS01360 | -
trans-eicos-2-enoyl-[acyl-carrier protein] reductase | NADH + H+ + a (2E)-icos-2-enoyl-[acp] -> Arachidoyl-ACPs + NAD+ | system | 1.3.1.9 | BAD_RS01360 | -
3-oxo-behenoyl-[acp] synthase | Arachidoyl-ACPs + malonyl-CoA + H+ -> 3-oxo-behenoyl-ACPs + CO2 + CoA | system | 2.3.1.41 | BAD_RS01360 | -
3-oxo-behenoyl-[acp] reductase | 3-oxo-behenoyl-ACPs + NADPH + H+ -> NADP+ + R-3-hydroxybehenoyl-ACPs | system | 1.1.1.100 | BAD_RS01360 | -
(R)-3-hydroxybehenoyl-[acp] dehydratase;3-hydroxybehenoyl-[acyl-carrier protein] dehydratase | R-3-hydroxybehenoyl-ACPs -> H2O + a (2E)-docos-2-enoyl-[acp] | system | 4.2.1.59 | BAD_RS01360 | -
trans-docos-2-enoyl-[acyl-carrier protein] reductase | NADH + H+ + a (2E)-docos-2-enoyl-[acp] -> Behenoyl-ACPs + NAD+ | system | 1.3.1.9 | BAD_RS01360 | -
3-oxo-lignoceroyl-[acp] synthase | Behenoyl-ACPs + malonyl-CoA + H+ -> 3-oxo-lignoceroyl-ACPs + CO2 + CoA | system | 2.3.1.41 | BAD_RS01360 | -
3-oxo-lignoceroyl-[acp] reductase | 3-oxo-lignoceroyl-ACPs + NADPH + H+ -> NADP+ + R-3-hydroxylignoceroyl-ACPs | system | 1.1.1.100 | BAD_RS01360 | -
3-hydroxylignoceroyl-[acyl-carrier protein] dehydratase | R-3-hydroxylignoceroyl-ACPs -> H2O + a trans-tetracos-2-enoyl-[acp] | system | 4.2.1.59 | BAD_RS01360 | -
trans-tetracos-2-enoyl-[acp] reductase | NADH + H+ + a trans-tetracos-2-enoyl-[acp] -> Lignoceroyl-ACPs + NAD+ | system | 1.3.1.9 | BAD_RS01360 | -
3-oxo-cerotoyl-[acp] synthase | Lignoceroyl-ACPs + malonyl-CoA + H+ -> 3-oxo-cerotoyl-ACPs + CO2 + CoA | system | 2.3.1.41 | BAD_RS01360 | -
3-oxocerotoyl-[acp] reductase | 3-oxo-cerotoyl-ACPs + NADPH + H+ -> NADP+ + R-3-hydroxycerotoyl-ACPs | system | 1.1.1.100 | BAD_RS01360 | -
(R)-3-hydroxycerotyl-[acp] dehydratase | R-3-hydroxycerotoyl-ACPs -> Trans-D2-hexacos-2-enoyl-ACPs + H2O | system | 4.2.1.59 | BAD_RS01360 | -
a trans-hexacos-2-enoyl-[acp] reductase | NADH + H+ + Trans-D2-hexacos-2-enoyl-ACPs -> Cerotoyl-ACPs + NAD+ | system | 1.3.1.9 | BAD_RS01360 | -
cerotoyl-[acp] Synthase | CoA + Cerotoyl-ACPs -> Acyl carrier protein + cerotoyl-CoA | system | - | BAD_RS01360 | -